# Benzoate degradation - Brachybacterium sp. P6-10-X1
KEGG pathway brx00362
Organism: Brachybacterium sp. P6-10-X1 (Prokaryotes > Bacteria > Actinomycetota > Brachybacterium)
Genes are placed on KEGG's reference pathway by orthology. The organism may not use every step.
Only part of this genome's gene assignments is listed here.
Class: Metabolism > Xenobiotics biodegradation and metabolism

Reactions
  2-Hydroxycyclohexane-1-carbonyl-CoA => 2-Oxocyclohexane-1-carbonyl-CoA. 2-Hydroxycyclohexane-1-carbonyl-CoA + NAD+ <=> 2-Oxocyclohexane-1-carbonyl-CoA + NADH + H+ (R05582, EC 1.1.1.-). Catalysed by 2-hydroxycyclohexanecarboxyl-CoA dehydrogenase: BH708_15870.
  Cyclohexane-1-carboxylate => trans-4-Hydroxycyclohexanecarboxylate. Cyclohexane-1-carboxylate + 2 Reduced ferredoxin + Oxygen + 2 H+ <=> trans-4-Hydroxycyclohexanecarboxylate + 2 Oxidized ferredoxin + H2O (R13327, EC 1.14.15.40). Catalysed by 3-phenylpropionate/trans-cinnamate dioxygenase ferredoxin reductase component: BH708_06050.
  Glutaryl-CoA => Crotonoyl-CoA. Glutaryl-CoA + Electron-transferring flavoprotein <=> Crotonoyl-CoA + Reduced electron-transferring flavoprotein + CO2 (R02488, EC 1.3.8.6). Catalysed by glutaryl-CoA dehydrogenase: BH708_12175.
  Acetoacetyl-CoA => Acetyl-CoA. 2 Acetyl-CoA <=> CoA + Acetoacetyl-CoA (R00238, EC 2.3.1.9). Catalysed by acetyl-CoA C-acetyltransferase: BH708_08260, BH708_12180, BH708_12810.
